One subsystem of AGORA 1.03 Lautropia mirabilis ATCC 51599, a genome-scale metabolic model of Lautropia mirabilis ATCC 51599: 140 reactions and 22 genes.

1. S-adenosylhomocysteine nucleosidase, EC 3.2.2.9
   S-Adenosyl-L-homocysteine + Water => Adenine + S-Ribosyl-L-homocysteine  (cytosol)

2. 14-methyl-hexa-decanoyl-ACP[acyl-carrier-protein] transferase
   14-methyl-hexa-decanoyl-ACP + Coenzyme A <=> acyl carrier protein + fa12coa,Anteiso-C17:0 CoA Anteisoheptadecanoyl-CoA  (cytosol)
   Genes: g.3587.peg.1396 or g.3587.peg.2489

3. 2-methylbutanoyl-CoA[acyl-carrier-protein] transferase
   2-methylbutanoyl-CoA(4-) + acyl carrier protein <=> 2-methylbutanoyl-ACP,2-methylbutyryl-ACP + Coenzyme A  (cytosol)
   Genes: g.3587.peg.2489 or g.3587.peg.1396

4. 12-methyl-tetra-decanoyl-ACP[acyl-carrier-protein] transferase
   12-methyl-tetra-decanoyl-ACP + Coenzyme A <=> acyl carrier protein + fa4coa,Anteiso-C15:0 CoA Anteisopentadecanoyl-CoA  (cytosol)
   Genes: g.3587.peg.1396 or g.3587.peg.2489

5. 2-methylpropionyl-CoA[acyl-carrier-protein] transferase
   acyl carrier protein + isobutyryl-CoA(4-) <=> 2-methylpropionyl-ACP,isobutyryl-ACP + Coenzyme A  (cytosol)
   Genes: g.3587.peg.2489 or g.3587.peg.1396

6. 14-methyl-pentadecanoyl-ACP[acyl-carrier-protein] transferase
   14-methyl-pentadecanoyl-ACP + Coenzyme A <=> acyl carrier protein + fa6coa,Iso-C16:0 CoA Isohexadecanoyl-CoA  (cytosol)
   Genes: g.3587.peg.2489 or g.3587.peg.1396

7. 15-methyl-hexa-decanoyl-ACP[acyl-carrier-protein] transferase
   15-methyl-hexa-decanoyl-ACP + Coenzyme A <=> acyl carrier protein + fa11coa, Iso-C17:0 CoA Isoheptadecanoyl-CoA  (cytosol)
   Genes: g.3587.peg.1396 or g.3587.peg.2489

8. 13-methyl-tetra-decanoyl-ACP[acyl-carrier-protein] transferase
   13-methyl-tetra-decanoyl-ACP + Coenzyme A <=> acyl carrier protein + fa3coa,Iso-C15:0 CoA Isopentadecanoyl-CoA  (cytosol)
   Genes: g.3587.peg.2489 or g.3587.peg.1396

9. 12-methyl-tridecanoyl-ACP[acyl-carrier-protein] transferase
   12-methyl-tridecanoyl-ACP + Coenzyme A <=> acyl carrier protein + fa1coa,Iso-C14:0 CoA Isotetradecanoyl-CoA  (cytosol)
   Genes: g.3587.peg.2489 or g.3587.peg.1396

10. 3-methylbutanoyl-CoA[acyl-carrier-protein] transferase
   acyl carrier protein + Isovaleryl-CoA <=> 3-methylbutanoyl-ACP,isovaleryl-ACP + Coenzyme A  (cytosol)
   Genes: g.3587.peg.2489 or g.3587.peg.1396

11. hexadecanoyl-ACP[acyl-carrier-protein] transferase
   Coenzyme A + Palmitoyl-ACP (n-C16:0ACP) <=> acyl carrier protein + Palmitoyl-CoA (n-C16:0CoA)  (cytosol)
   Genes: g.3587.peg.2489 or g.3587.peg.1396

12. stearyl-ACP[acyl-carrier-protein] transferase
   Coenzyme A + Octadecanoyl-ACP (n-C18:0ACP) <=> acyl carrier protein + Stearoyl-CoA (n-C18:0CoA)  (cytosol)
   Genes: g.3587.peg.2489 or g.3587.peg.1396

13. tetradecanoyl-ACP[acyl-carrier-protein] transferase
   Coenzyme A + Myristoyl-ACP (n-C14:0ACP) <=> acyl carrier protein + Tetradecanoyl-CoA (n-C14:0CoA)  (cytosol)
   Genes: g.3587.peg.1396 or g.3587.peg.2489

14. myristoyl-1-acylglycerol-3-phosphate O-acyltransferase
   1-tetradecanoyl-sn-glycerol 3-phosphate + Tetradecanoyl-CoA (n-C14:0CoA) => Coenzyme A + 1,2-ditetradecanoyl-sn-glycerol 3-phosphate  (cytosol)
   Genes: g.3587.peg.2088 or g.3587.peg.789 or g.3587.peg.230

15. CDP-diacylglycerol synthetase (n-C14:0), EC 2.7.7.41
   CTP + proton + 1,2-ditetradecanoyl-sn-glycerol 3-phosphate => CDP-1,2-ditetradecanoylglycerol + Diphosphate  (cytosol)
   Genes: g.3587.peg.662 or g.3587.peg.1390

16. Phosphatidylglycerol synthase (n-C14:0)
   CDP-1,2-ditetradecanoylglycerol + Glycerol 3-phosphate => CMP + proton + Phosphatidylglycerophosphate (ditetradecanoyl, n-C14:0)  (cytosol)
   Genes: g.3587.peg.2332 or g.3587.peg.2137

17. phosphatidylglycerol phosphate phosphatase (n-C14:0)
   Water + Phosphatidylglycerophosphate (ditetradecanoyl, n-C14:0) => Phosphatidylglycerol (ditetradecanoyl, n-C14:0) + hydrogenphosphate  (cytosol)
   Genes: g.3587.peg.1236

18. myristoyl-cardiolipin synthase
   2 Phosphatidylglycerol (ditetradecanoyl, n-C14:0) <=> cardiolipin (tetratetradecanoyl, n-C14:0) + Glycerol  (cytosol)
   Genes: g.3587.peg.1434 or g.3587.peg.1168

19. palmitoyl-cardiolipin synthase
   2 Phosphatidylglycerol (dihexadecanoyl, n-C16:0) <=> cardiolipin (tetrahexadecanoyl, n-C16:0) + Glycerol  (cytosol)
   Genes: g.3587.peg.1434 or g.3587.peg.1168

20. stearoyl-cardiolipin synthase
   2 Phosphatidylglycerol (dioctadecanoyl, n-C18:0) <=> cardiolipin (tetraoctadecanoyl, n-C18:0) + Glycerol  (cytosol)
   Genes: g.3587.peg.1434 or g.3587.peg.1168

21. anteisopentadecanoyl-cardiolipin synthase
   2 Phosphatidylglycerol (12-methyl-tetradecanoyl, anteiso-C15) <=> cardiolipin (12-methyl-tetradecanoyl, anteiso-C15) + Glycerol  (cytosol)
   Genes: g.3587.peg.1168 or g.3587.peg.1434

22. anteisoheptadecanoyl-cardiolipin synthase
   2 Phosphatidylglycerol (14-methyl-hexadecanoyl, anteiso-C17) <=> cardiolipin (14-methyl-hexadecanoyl, anteiso-C17) + Glycerol  (cytosol)
   Genes: g.3587.peg.1434 or g.3587.peg.1168

23. isotetradecanoyl-cardiolipin synthase
   2 Phosphatidylglycerol (12-methyltridecanoyl, iso-C14) <=> cardiolipin (12-methyl-tridecanoyl, iso-C14) + Glycerol  (cytosol)
   Genes: g.3587.peg.1434 or g.3587.peg.1168

24. isopentadecanoyl-cardiolipin synthase
   2 Phosphatidylglycerol (13-methyltetradecanoyl, iso-C15) <=> cardiolipin (13-methyl-tetradecanoyl, iso-C15) + Glycerol  (cytosol)
   Genes: g.3587.peg.1434 or g.3587.peg.1168

25. isohexadecanoyl-cardiolipin synthase
   2 Phosphatidylglycerol (14-methylpentadecanoyl, iso-C16) <=> cardiolipin (14-methyl-pentadecanoyl, iso-C16) + Glycerol  (cytosol)
   Genes: g.3587.peg.1434 or g.3587.peg.1168

26. isoheptadecanoyl-cardiolipin synthase
   2 Phosphatidylglycerol (15-methyl-hexadecanoyl, iso-C17) <=> cardiolipin (15-methyl-hexadecanoyl, iso-C17) + Glycerol  (cytosol)
   Genes: g.3587.peg.1434 or g.3587.peg.1168

27. Glycerol Kinase, EC 2.7.1.30
   ATP + Glycerol => ADP + Glycerol 3-phosphate + proton  (cytosol)
   Genes: g.3587.peg.1922

28. glycerol-3-phosphate acyltransferase (C12:0), EC 2.3.1.15
   Dodecanoyl-ACP (n-C12:0ACP) + Glycerol 3-phosphate => 1-acyl-sn-glycerol 3-phosphate(2-) + acyl carrier protein  (cytosol)
   Genes: g.3587.peg.1062 and g.3587.peg.2610

29. 1-tetradecanoyl-sn-glycerol 3-phosphate O-acyltransferase (n-C12:0), EC 2.3.1.51
   1-acyl-sn-glycerol 3-phosphate(2-) + Dodecanoyl-ACP (n-C12:0ACP) => acyl carrier protein + 1,2-didodecanoyl-sn-glycerol 3-phosphate  (cytosol)
   Genes: g.3587.peg.230 or g.3587.peg.2088 or g.3587.peg.789

30. CDP-diacylglycerol synthetase (n-C12:0), EC 2.7.7.41
   CTP + proton + 1,2-didodecanoyl-sn-glycerol 3-phosphate => CDP-1,2-didodecanoylglycerol + Diphosphate  (cytosol)
   Genes: g.3587.peg.1390 or g.3587.peg.662

31. Phosphatidylglycerol synthase (n-C12:0), EC 2.7.8.5
   CDP-1,2-didodecanoylglycerol + Glycerol 3-phosphate => CMP + proton + Phosphatidylglycerophosphate (didodecanoyl, n-C12:0)  (cytosol)
   Genes: g.3587.peg.2137 or g.3587.peg.2332

32. phosphatidylglycerol phosphate phosphatase (n-C14:0), EC 3.1.3.27
   Water + Phosphatidylglycerophosphate (didodecanoyl, n-C12:0) => Phosphatidylglycerol (didodecanoyl, n-C12:0) + hydrogenphosphate  (cytosol)
   Genes: g.3587.peg.1236

33. Phosphatidylserine syntase (n-C12:0), EC 2.7.8.8
   CDP-1,2-didodecanoylglycerol + L-serine => CMP + proton + phosphatidylserine (didodecanoyl, n-C12:0)  (cytosol)
   Genes: g.3587.peg.2194

34. Phosphatidylserine decarboxylase (n-C12:0), EC 4.1.1.65
   proton + phosphatidylserine (didodecanoyl, n-C12:0) => carbon dioxide + phosphatidylethanolamine (didodecanoyl, n-C12:0)  (cytosol)
   Genes: g.3587.peg.916

35. glycerol-3-phosphate acyltransferase (C14:0), EC 2.3.1.15
   Glycerol 3-phosphate + Myristoyl-ACP (n-C14:0ACP) => 1-tetradecanoyl-sn-glycerol 3-phosphate + acyl carrier protein  (cytosol)
   Genes: g.3587.peg.1062 and g.3587.peg.2610

36. 1-tetradecanoyl-sn-glycerol 3-phosphate O-acyltransferase (n-C14:0), EC 2.3.1.51
   1-tetradecanoyl-sn-glycerol 3-phosphate + Myristoyl-ACP (n-C14:0ACP) => acyl carrier protein + 1,2-ditetradecanoyl-sn-glycerol 3-phosphate  (cytosol)
   Genes: g.3587.peg.230 or g.3587.peg.789 or g.3587.peg.2088

37. glycerol-3-phosphate acyltransferase (C14:1), EC 2.3.1.15
   Glycerol 3-phosphate + cis-tetradec-7-enoyl-[acyl-carrier protein] (n-C14:1) => 1-tetradec-7-enoyl-sn-glycerol 3-phosphate + acyl carrier protein  (cytosol)
   Genes: g.3587.peg.2610 and g.3587.peg.1062

38. 1-tetradec-7-enoyl-sn-glycerol 3-phosphate O-acyltransferase (n-C14:1), EC 2.3.1.51
   1-tetradec-7-enoyl-sn-glycerol 3-phosphate + cis-tetradec-7-enoyl-[acyl-carrier protein] (n-C14:1) => acyl carrier protein + 1,2-ditetradec-7-enoyl-sn-glycerol 3-phosphate  (cytosol)
   Genes: g.3587.peg.789 or g.3587.peg.2088 or g.3587.peg.230

39. CDP-diacylglycerol synthetase (n-C14:1), EC 2.7.7.41
   CTP + proton + 1,2-ditetradec-7-enoyl-sn-glycerol 3-phosphate => CDP-1,2-ditetradec-7-enoylglycerol + Diphosphate  (cytosol)
   Genes: g.3587.peg.662 or g.3587.peg.1390

40. Phosphatidylglycerol synthase (n-C14:1)
   CDP-1,2-ditetradec-7-enoylglycerol + Glycerol 3-phosphate => CMP + proton + Phosphatidylglycerophosphate (ditetradec-7-enoyl, n-C14:1)  (cytosol)
   Genes: g.3587.peg.2332 or g.3587.peg.2137

41. phosphatidylglycerol phosphate phosphatase (n-C14:1)
   Water + Phosphatidylglycerophosphate (ditetradec-7-enoyl, n-C14:1) => Phosphatidylglycerol (ditetradec-7-enoyl, n-C14:1) + hydrogenphosphate  (cytosol)
   Genes: g.3587.peg.1236

42. Phosphatidylserine syntase (n-C14:1)
   CDP-1,2-ditetradec-7-enoylglycerol + L-serine => CMP + proton + phosphatidylserine (ditetradec-7-enoyl, n-C14:1)  (cytosol)
   Genes: g.3587.peg.2194

43. Phosphatidylserine decarboxylase (n-C14:1)
   proton + phosphatidylserine (ditetradec-7-enoyl, n-C14:1) => carbon dioxide + phosphatidylethanolamine (ditetradec-7-enoyl, n-C14:1)  (cytosol)
   Genes: g.3587.peg.916

44. glycerol-3-phosphate acyltransferase (C16:0), EC 2.3.1.15
   Glycerol 3-phosphate + Palmitoyl-ACP (n-C16:0ACP) => 1-hexadecanoyl-sn-glycerol 3-phosphate + acyl carrier protein  (cytosol)
   Genes: g.3587.peg.1062 and g.3587.peg.2610

45. palmitoyl-1-acylglycerol-3-phosphate O-acyltransferase
   1-hexadecanoyl-sn-glycerol 3-phosphate + Palmitoyl-CoA (n-C16:0CoA) => Coenzyme A + 1,2-dihexadecanoyl-sn-glycerol 3-phosphate  (cytosol)
   Genes: g.3587.peg.230 or g.3587.peg.2088 or g.3587.peg.789

46. CDP-diacylglycerol synthetase (n-C16:0), EC 2.7.7.41
   CTP + proton + 1,2-dihexadecanoyl-sn-glycerol 3-phosphate => CDP-1,2-dihexadecanoylglycerol + Diphosphate  (cytosol)
   Genes: g.3587.peg.662 or g.3587.peg.1390

47. Phosphatidylglycerol synthase (n-C16:0), EC 2.7.8.5
   CDP-1,2-dihexadecanoylglycerol + Glycerol 3-phosphate => CMP + proton + Phosphatidylglycerophosphate (dihexadecanoyl, n-C16:0)  (cytosol)
   Genes: g.3587.peg.2332 or g.3587.peg.2137

48. phosphatidylglycerol phosphate phosphatase (n-C16:0), EC 3.1.3.27
   Water + Phosphatidylglycerophosphate (dihexadecanoyl, n-C16:0) => Phosphatidylglycerol (dihexadecanoyl, n-C16:0) + hydrogenphosphate  (cytosol)
   Genes: g.3587.peg.1236

49. Phosphatidylserine syntase (n-C16:0), EC 2.7.8.8
   CDP-1,2-dihexadecanoylglycerol + L-serine => CMP + proton + phosphatidylserine (dihexadecanoyl, n-C16:0)  (cytosol)
   Genes: g.3587.peg.2194

50. Phosphatidylserine decarboxylase (n-C16:0), EC 4.1.1.65
   proton + phosphatidylserine (dihexadecanoyl, n-C16:0) => carbon dioxide + phosphatidylethanolamine (dihexadecanoyl, n-C16:0)  (cytosol)
   Genes: g.3587.peg.916

51. 1-hexadecanoyl-sn-glycerol 3-phosphate O-acyltransferase (n-C16:0), EC 2.3.1.51
   1-hexadecanoyl-sn-glycerol 3-phosphate + Palmitoyl-ACP (n-C16:0ACP) => acyl carrier protein + 1,2-dihexadecanoyl-sn-glycerol 3-phosphate  (cytosol)
   Genes: g.3587.peg.230 or g.3587.peg.2088 or g.3587.peg.789

52. glycerol-3-phosphate acyltransferase (C16:1), EC 2.3.1.15
   Glycerol 3-phosphate + cis-hexadec-9-enoyl-[acyl-carrier protein] (n-C16:1) => 1-hexadec-9-enoyl-sn-glycerol 3-phosphate + acyl carrier protein  (cytosol)
   Genes: g.3587.peg.1062 and g.3587.peg.2610

53. 1-hexadec-7-enoyl-sn-glycerol 3-phosphate O-acyltransferase (n-C16:1), EC 2.3.1.51
   1-hexadec-9-enoyl-sn-glycerol 3-phosphate + cis-hexadec-9-enoyl-[acyl-carrier protein] (n-C16:1) => acyl carrier protein + 1,2-dihexadec-9-enoyl-sn-glycerol 3-phosphate  (cytosol)
   Genes: g.3587.peg.230 or g.3587.peg.789 or g.3587.peg.2088

54. CDP-diacylglycerol synthetase (n-C16:1), EC 2.7.7.41
   CTP + proton + 1,2-dihexadec-9-enoyl-sn-glycerol 3-phosphate => CDP-1,2-dihexadec-9-enoylglycerol + Diphosphate  (cytosol)
   Genes: g.3587.peg.662 or g.3587.peg.1390

55. Phosphatidylglycerol synthase (n-C16:1), EC 2.7.8.5
   CDP-1,2-dihexadec-9-enoylglycerol + Glycerol 3-phosphate => CMP + proton + Phosphatidylglycerophosphate (dihexadec-9-enoyl, n-C16:1)  (cytosol)
   Genes: g.3587.peg.2137 or g.3587.peg.2332

56. phosphatidylglycerol phosphate phosphatase (n-C16:1), EC 3.1.3.27
   Water + Phosphatidylglycerophosphate (dihexadec-9-enoyl, n-C16:1) => Phosphatidylglycerol (dihexadec-9-enoyl, n-C16:1) + hydrogenphosphate  (cytosol)
   Genes: g.3587.peg.1236

57. Phosphatidylserine syntase (n-C16:1), EC 2.7.8.8
   CDP-1,2-dihexadec-9-enoylglycerol + L-serine => CMP + proton + phosphatidylserine (dihexadec-9-enoyl, n-C16:1)  (cytosol)
   Genes: g.3587.peg.2194

58. Phosphatidylserine decarboxylase (n-C16:1), EC 4.1.1.65
   proton + phosphatidylserine (dihexadec-9-enoyl, n-C16:1) => carbon dioxide + phosphatidylethanolamine (dihexadec-9enoyl, n-C16:1)  (cytosol)
   Genes: g.3587.peg.916

59. glycerol-3-phosphate acyltransferase (C18:0), EC 2.3.1.15
   Glycerol 3-phosphate + Octadecanoyl-ACP (n-C18:0ACP) => 1-octadecanoyl-sn-glycerol 3-phosphate + acyl carrier protein  (cytosol)
   Genes: g.3587.peg.1062 and g.3587.peg.2610

60. stearoyl-1-acylglycerol-3-phosphate O-acyltransferase
   1-octadecanoyl-sn-glycerol 3-phosphate + Stearoyl-CoA (n-C18:0CoA) => Coenzyme A + 1,2-dioctadecanoyl-sn-glycerol 3-phosphate  (cytosol)
   Genes: g.3587.peg.230 or g.3587.peg.2088 or g.3587.peg.789

61. CDP-diacylglycerol synthetase (n-C18:0), EC 2.7.7.41
   CTP + proton + 1,2-dioctadecanoyl-sn-glycerol 3-phosphate => CDP-1,2-dioctadecanoylglycerol + Diphosphate  (cytosol)
   Genes: g.3587.peg.1390 or g.3587.peg.662

62. Phosphatidylglycerol synthase (n-C18:0), EC 2.7.8.5
   CDP-1,2-dioctadecanoylglycerol + Glycerol 3-phosphate => CMP + proton + Phosphatidylglycerophosphate (dioctadecanoyl, n-C18:0)  (cytosol)
   Genes: g.3587.peg.2137 or g.3587.peg.2332

63. phosphatidylglycerol phosphate phosphatase (n-C18:0), EC 3.1.3.27
   Water + Phosphatidylglycerophosphate (dioctadecanoyl, n-C18:0) => Phosphatidylglycerol (dioctadecanoyl, n-C18:0) + hydrogenphosphate  (cytosol)
   Genes: g.3587.peg.1236

64. Phosphatidylserine syntase (n-C18:0), EC 2.7.8.8
   CDP-1,2-dioctadecanoylglycerol + L-serine => CMP + proton + phosphatidylserine (dioctadecanoyl, n-C18:0)  (cytosol)
   Genes: g.3587.peg.2194

65. Phosphatidylserine decarboxylase (n-C18:0), EC 4.1.1.65
   proton + phosphatidylserine (dioctadecanoyl, n-C18:0) => carbon dioxide + phosphatidylethanolamine (dioctadecanoyl, n-C18:0)  (cytosol)
   Genes: g.3587.peg.916

66. Phosphatidate phosphatase (n-C18:0)
   Water + 1,2-dioctadecanoyl-sn-glycerol 3-phosphate => 1,2-Diacyl-sn-glycerol (dioctadecanoyl, n-C18:0) + hydrogenphosphate  (cytosol)

67. diacylglycerol kinase (n-C18:0)
   1,2-Diacyl-sn-glycerol (dioctadecanoyl, n-C18:0) + ATP => ADP + proton + 1,2-dioctadecanoyl-sn-glycerol 3-phosphate  (cytosol)
   Genes: g.3587.peg.273

68. 1-octadecanoyl-sn-glycerol 3-phosphate O-acyltransferase (n-C18:0), EC 2.3.1.51
   1-octadecanoyl-sn-glycerol 3-phosphate + Octadecanoyl-ACP (n-C18:0ACP) => acyl carrier protein + 1,2-dioctadecanoyl-sn-glycerol 3-phosphate  (cytosol)
   Genes: g.3587.peg.230 or g.3587.peg.2088 or g.3587.peg.789

69. glycerol-3-phosphate acyltransferase (C18:1), EC 2.3.1.15
   Glycerol 3-phosphate + cis-octadec-11-enoyl-[acyl-carrier protein] (n-C18:1) => 1-octadec-11-enoyl-sn-glycerol 3-phosphate + acyl carrier protein  (cytosol)
   Genes: g.3587.peg.1062 and g.3587.peg.2610

70. 1-octadec-7-enoyl-sn-glycerol 3-phosphate O-acyltransferase (n-C18:1), EC 2.3.1.51
   1-octadec-11-enoyl-sn-glycerol 3-phosphate + cis-octadec-11-enoyl-[acyl-carrier protein] (n-C18:1) => acyl carrier protein + 1,2-dioctadec-11-enoyl-sn-glycerol 3-phosphate  (cytosol)
   Genes: g.3587.peg.230 or g.3587.peg.789 or g.3587.peg.2088

71. CDP-diacylglycerol synthetase (n-C18:1), EC 2.7.7.41
   CTP + proton + 1,2-dioctadec-11-enoyl-sn-glycerol 3-phosphate => CDP-1,2-dioctadec-11-enoylglycerol + Diphosphate  (cytosol)
   Genes: g.3587.peg.1390 or g.3587.peg.662

72. Phosphatidylglycerol synthase (n-C18:1), EC 2.7.8.5
   CDP-1,2-dioctadec-11-enoylglycerol + Glycerol 3-phosphate => CMP + proton + Phosphatidylglycerophosphate (dioctadec-11-enoyl, n-C18:1)  (cytosol)
   Genes: g.3587.peg.2137 or g.3587.peg.2332

73. phosphatidylglycerol phosphate phosphatase (n-C18:1), EC 3.1.3.27
   Water + Phosphatidylglycerophosphate (dioctadec-11-enoyl, n-C18:1) => Phosphatidylglycerol (dioctadec-11-enoyl, n-C18:1) + hydrogenphosphate  (cytosol)
   Genes: g.3587.peg.1236

74. Phosphatidylserine syntase (n-C18:1), EC 2.7.8.8
   CDP-1,2-dioctadec-11-enoylglycerol + L-serine => CMP + proton + phosphatidylserine (dioctadec-11-enoyl, n-C18:1)  (cytosol)
   Genes: g.3587.peg.2194

75. Phosphatidylserine decarboxylase (n-C18:1), EC 4.1.1.65
   proton + phosphatidylserine (dioctadec-11-enoyl, n-C18:1) => carbon dioxide + phosphatidylethanolamine (dioctadec-11-enoyl, n-C18:1)  (cytosol)
   Genes: g.3587.peg.916

76. anteisopentadecanoyl-glycerol-3-phosphate O-acyltransferase
   fa4coa,Anteiso-C15:0 CoA Anteisopentadecanoyl-CoA + Glycerol 3-phosphate + proton => 1-anteisopentadecanoyl-sn-glycerol 3-phosphate (12-methyl-tetradecanoyl, anteiso-C15) + Coenzyme A  (cytosol)
   Genes: g.3587.peg.2610 and g.3587.peg.1062

77. anteisopentadecanoyl-1-acylglycerol-3-phosphate O-acyltransferase
   1-anteisopentadecanoyl-sn-glycerol 3-phosphate (12-methyl-tetradecanoyl, anteiso-C15) + fa4coa,Anteiso-C15:0 CoA Anteisopentadecanoyl-CoA => Coenzyme A + proton + 1,2-dianteisopentadecanoyl-sn-glycerol 3-phosphate (12-methyl-tetradecanoyl, anteiso-C15)  (cytosol)
   Genes: g.3587.peg.230 or g.3587.peg.2088 or g.3587.peg.789

78. anteisopentadecanoyl-phosphatidate cytidylyltransferase
   CTP + proton + 1,2-dianteisopentadecanoyl-sn-glycerol 3-phosphate (12-methyl-tetradecanoyl, anteiso-C15) => CDP-1,2-dianteisopentadecanoylglycerol (12-methyl-tetradecanoyl, anteiso-C15) + Diphosphate  (cytosol)
   Genes: g.3587.peg.662 or g.3587.peg.1390

79. anteisopentadecanoyl-CDPdiacylglycerolsn-glycerol-3-phosphate 3-phosphatidyltransferase
   CDP-1,2-dianteisopentadecanoylglycerol (12-methyl-tetradecanoyl, anteiso-C15) + Glycerol 3-phosphate => CMP + proton + Phosphatidylglycerophosphate (12-methyl-tetradecanoyl, anteiso-C15)  (cytosol)
   Genes: g.3587.peg.2137 or g.3587.peg.2332

80. anteisopentadecanoyl-Phosphatidylglycerophosphate phosphohydrolase
   Water + Phosphatidylglycerophosphate (12-methyl-tetradecanoyl, anteiso-C15) => Phosphatidylglycerol (12-methyl-tetradecanoyl, anteiso-C15) + hydrogenphosphate  (cytosol)
   Genes: g.3587.peg.1236

81. anteisopentadecanoyl-CDPdiacylglycerol-serine O-phosphatidyltransferase
   CDP-1,2-dianteisopentadecanoylglycerol (12-methyl-tetradecanoyl, anteiso-C15) + L-serine => CMP + proton + Phosphatidylserine (12-methyl-tetradecanoyl, anteiso-C15)  (cytosol)
   Genes: g.3587.peg.2194

82. anteisopentadecanoyl-phosphatidylserine decarboxylase
   proton + Phosphatidylserine (12-methyl-tetradecanoyl, anteiso-C15) => carbon dioxide + Phosphatidylethanolamine (12-methyl-tetradecanoyl, anteiso-C15)  (cytosol)
   Genes: g.3587.peg.916

83. anteisoheptadecanoyl-glycerol-3-phosphate O-acyltransferase
   fa12coa,Anteiso-C17:0 CoA Anteisoheptadecanoyl-CoA + Glycerol 3-phosphate => 1-anteisoheptadecanoyl-sn-glycerol 3-phosphate (14-methyl-hexadecanoyl, anteiso-C17) + Coenzyme A  (cytosol)
   Genes: g.3587.peg.1062 and g.3587.peg.2610

84. anteisoheptadecanoyl-1-acylglycerol-3-phosphate O-acyltransferase
   1-anteisoheptadecanoyl-sn-glycerol 3-phosphate (14-methyl-hexadecanoyl, anteiso-C17) + fa12coa,Anteiso-C17:0 CoA Anteisoheptadecanoyl-CoA => Coenzyme A + 1,2-dianteisoheptadecanoyl-sn-glycerol 3-phosphate (14-methyl-hexadecanoyl, anteiso-C17)  (cytosol)
   Genes: g.3587.peg.2088 or g.3587.peg.789 or g.3587.peg.230

85. anteisoheptadecanoyl-phosphatidate cytidylyltransferase
   CTP + proton + 1,2-dianteisoheptadecanoyl-sn-glycerol 3-phosphate (14-methyl-hexadecanoyl, anteiso-C17) => CDP-1,2-dianteisoheptadecanoylglycerol (14-methyl-hexadecanoyl, anteiso-C17) + Diphosphate  (cytosol)
   Genes: g.3587.peg.1390 or g.3587.peg.662

86. anteisoheptadecanoyl-CDPdiacylglycerolsn-glycerol-3-phosphate 3-phosphatidyltransferase
   CDP-1,2-dianteisoheptadecanoylglycerol (14-methyl-hexadecanoyl, anteiso-C17) + Glycerol 3-phosphate => CMP + proton + Phosphatidylglycerophosphate (14-methyl-hexadecanoyl, anteiso-C17)  (cytosol)
   Genes: g.3587.peg.2137 or g.3587.peg.2332

87. anteisoheptadecanoyl-Phosphatidylglycerophosphate phosphohydrolase
   Water + Phosphatidylglycerophosphate (14-methyl-hexadecanoyl, anteiso-C17) => Phosphatidylglycerol (14-methyl-hexadecanoyl, anteiso-C17) + hydrogenphosphate  (cytosol)
   Genes: g.3587.peg.1236

88. anteisoheptadecanoyl-CDPdiacylglycerol-serine O-phosphatidyltransferase
   CDP-1,2-dianteisoheptadecanoylglycerol (14-methyl-hexadecanoyl, anteiso-C17) + L-serine => CMP + proton + Phosphatidylserine (14-methyl-hexadecanoyl, anteiso-C17)  (cytosol)
   Genes: g.3587.peg.2194

89. anteisoheptadecanoyl-phosphatidylserine decarboxylase
   proton + Phosphatidylserine (14-methyl-hexadecanoyl, anteiso-C17) => carbon dioxide + Phosphatidylethanolamine (14-methyl-hexadecanoyl, anteiso-C17)  (cytosol)
   Genes: g.3587.peg.916

90. anteisoheptadecanoyl-phosphatidic acid phosphatase
   Water + 1,2-dianteisoheptadecanoyl-sn-glycerol 3-phosphate (14-methyl-hexadecanoyl, anteiso-C17) => 1,2-Dianteisoheptadecanoyl-sn-glycerol + hydrogenphosphate  (cytosol)

91. anteisoheptadecanoyl-Diacylglycerol kinase
   1,2-Dianteisoheptadecanoyl-sn-glycerol + ATP => ADP + proton + 1,2-dianteisoheptadecanoyl-sn-glycerol 3-phosphate (14-methyl-hexadecanoyl, anteiso-C17)  (cytosol)
   Genes: g.3587.peg.273

92. isotetradecanoyl-glycerol-3-phosphate O-acyltransferase
   Glycerol 3-phosphate + proton + fa1coa,Iso-C14:0 CoA Isotetradecanoyl-CoA => 1-isotetradecanoyl-sn-glycerol 3-phosphate (12-methyl-tridecanoyl, iso-C14) + Coenzyme A  (cytosol)
   Genes: g.3587.peg.2610 and g.3587.peg.1062

93. isotetradecanoyl-1-acylglycerol-3-phosphate O-acyltransferase
   1-isotetradecanoyl-sn-glycerol 3-phosphate (12-methyl-tridecanoyl, iso-C14) + fa1coa,Iso-C14:0 CoA Isotetradecanoyl-CoA => Coenzyme A + proton + 1,2-diisotetradecanoyl-sn-glycerol 3-phosphate (12-methyl-tridecanoyl, iso-C14)  (cytosol)
   Genes: g.3587.peg.789 or g.3587.peg.2088 or g.3587.peg.230

94. isotetradecanoyl-phosphatidate cytidylyltransferase
   CTP + proton + 1,2-diisotetradecanoyl-sn-glycerol 3-phosphate (12-methyl-tridecanoyl, iso-C14) => CDP-1,2-diisotetradecanoylglycerol (12-methyl-tridecanoyl, iso-C14) + Diphosphate  (cytosol)
   Genes: g.3587.peg.1390 or g.3587.peg.662

95. isotetradecanoyl-CDPdiacylglycerolsn-glycerol-3-phosphate 3-phosphatidyltransferase
   CDP-1,2-diisotetradecanoylglycerol (12-methyl-tridecanoyl, iso-C14) + Glycerol 3-phosphate => CMP + proton + Phosphatidylglycerophosphate (12-methyltridecanoyl, iso-C14)  (cytosol)
   Genes: g.3587.peg.2137 or g.3587.peg.2332

96. isotetradecanoyl-Phosphatidylglycerophosphate phosphohydrolase
   Water + Phosphatidylglycerophosphate (12-methyltridecanoyl, iso-C14) => Phosphatidylglycerol (12-methyltridecanoyl, iso-C14) + hydrogenphosphate  (cytosol)
   Genes: g.3587.peg.1236

97. isotetradecanoyl-CDPdiacylglycerol-serine O-phosphatidyltransferase
   CDP-1,2-diisotetradecanoylglycerol (12-methyl-tridecanoyl, iso-C14) + L-serine => CMP + proton + Phosphatidylserine (12-methyl-tridecanoyl, iso-C14)  (cytosol)
   Genes: g.3587.peg.2194

98. isotetradecanoyl-phosphatidylserine decarboxylase
   proton + Phosphatidylserine (12-methyl-tridecanoyl, iso-C14) => carbon dioxide + Phosphatidylethanolamine (12-methyl-tridecanoyl, iso-C14)  (cytosol)
   Genes: g.3587.peg.916

99. isopentadecanoyl-glycerol-3-phosphate O-acyltransferase
   Glycerol 3-phosphate + proton + fa3coa,Iso-C15:0 CoA Isopentadecanoyl-CoA => 1-isopentadecanoyl-sn-glycerol 3-phosphate (13-methyl-tetradecanoyl, iso-C15) + Coenzyme A  (cytosol)
   Genes: g.3587.peg.1062 and g.3587.peg.2610

100. isopentadecanoyl-1-acylglycerol-3-phosphate O-acyltransferase
   1-isopentadecanoyl-sn-glycerol 3-phosphate (13-methyl-tetradecanoyl, iso-C15) + fa3coa,Iso-C15:0 CoA Isopentadecanoyl-CoA => Coenzyme A + proton + 1,2-diisopentadecanoyl-sn-glycerol 3-phosphate (13-methyl-tetradecanoyl, iso-C15)  (cytosol)
   Genes: g.3587.peg.230 or g.3587.peg.789 or g.3587.peg.2088

101. isopentadecanoyl-phosphatidate cytidylyltransferase
   CTP + proton + 1,2-diisopentadecanoyl-sn-glycerol 3-phosphate (13-methyl-tetradecanoyl, iso-C15) => CDP-1,2-diisopentadecanoylglycerol (13-methyl-tetradecanoyl, iso-C15) + Diphosphate  (cytosol)
   Genes: g.3587.peg.662 or g.3587.peg.1390

102. isopentadecanoyl-CDPdiacylglycerolsn-glycerol-3-phosphate 3-phosphatidyltransferase
   CDP-1,2-diisopentadecanoylglycerol (13-methyl-tetradecanoyl, iso-C15) + Glycerol 3-phosphate => CMP + proton + Phosphatidylglycerophosphate (13-methyltetradecanoyl, iso-C15)  (cytosol)
   Genes: g.3587.peg.2332 or g.3587.peg.2137

103. isopentadecanoyl-Phosphatidylglycerophosphate phosphohydrolase
   Water + Phosphatidylglycerophosphate (13-methyltetradecanoyl, iso-C15) => Phosphatidylglycerol (13-methyltetradecanoyl, iso-C15) + hydrogenphosphate  (cytosol)
   Genes: g.3587.peg.1236

104. isopentadecanoyl-CDPdiacylglycerol-serine O-phosphatidyltransferase
   CDP-1,2-diisopentadecanoylglycerol (13-methyl-tetradecanoyl, iso-C15) + L-serine => CMP + proton + Phosphatidylserine (13-methyl-tetradecanoyl, iso-C15)  (cytosol)
   Genes: g.3587.peg.2194

105. isopentadecanoyl-phosphatidylserine decarboxylase
   proton + Phosphatidylserine (13-methyl-tetradecanoyl, iso-C15) => carbon dioxide + Phosphatidylethanolamine (13-methyl-tetradecanoyl, iso-C15)  (cytosol)
   Genes: g.3587.peg.916

106. isohexadecanoyl-glycerol-3-phosphate O-acyltransferase
   Glycerol 3-phosphate + proton + fa6coa,Iso-C16:0 CoA Isohexadecanoyl-CoA => 1-isohexadecanoyl-sn-glycerol 3-phosphate (14-methyl-pentadecanoyl, iso-C16) + Coenzyme A  (cytosol)
   Genes: g.3587.peg.2610 and g.3587.peg.1062

107. isohexadecanoyl-1-acylglycerol-3-phosphate O-acyltransferase
   1-isohexadecanoyl-sn-glycerol 3-phosphate (14-methyl-pentadecanoyl, iso-C16) + fa6coa,Iso-C16:0 CoA Isohexadecanoyl-CoA => Coenzyme A + proton + 1,2-diisohexadecanoyl-sn-glycerol 3-phosphate (14-methyl-pentadecanoyl, iso-C16)  (cytosol)
   Genes: g.3587.peg.2088 or g.3587.peg.789 or g.3587.peg.230

108. isohexadecanoyl-phosphatidate cytidylyltransferase
   CTP + proton + 1,2-diisohexadecanoyl-sn-glycerol 3-phosphate (14-methyl-pentadecanoyl, iso-C16) => CDP-1,2-diisohexadecanoylglycerol (14-methyl-pentadecanoyl, iso-C16) + Diphosphate  (cytosol)
   Genes: g.3587.peg.1390 or g.3587.peg.662

109. isohexadecanoyl-CDPdiacylglycerolsn-glycerol-3-phosphate 3-phosphatidyltransferase
   CDP-1,2-diisohexadecanoylglycerol (14-methyl-pentadecanoyl, iso-C16) + Glycerol 3-phosphate => CMP + proton + Phosphatidylglycerophosphate (14-methylpentadecanoyl, iso-C16)  (cytosol)
   Genes: g.3587.peg.2332 or g.3587.peg.2137

110. isohexadecanoyl-Phosphatidylglycerophosphate phosphohydrolase
   Water + Phosphatidylglycerophosphate (14-methylpentadecanoyl, iso-C16) => Phosphatidylglycerol (14-methylpentadecanoyl, iso-C16) + hydrogenphosphate  (cytosol)
   Genes: g.3587.peg.1236

111. isohexadecanoyl-CDPdiacylglycerol-serine O-phosphatidyltransferase
   CDP-1,2-diisohexadecanoylglycerol (14-methyl-pentadecanoyl, iso-C16) + L-serine => CMP + proton + Phosphatidylserine (14-methyl-pentadecanoyl, iso-C16)  (cytosol)
   Genes: g.3587.peg.2194

112. isohexadecanoyl-phosphatidylserine decarboxylase
   proton + Phosphatidylserine (14-methyl-pentadecanoyl, iso-C16) => carbon dioxide + Phosphatidylethanolamine (14-methyl-pentadecanoyl, iso-C16)  (cytosol)
   Genes: g.3587.peg.916

113. isoheptadecanoyl-glycerol-3-phosphate O-acyltransferase
   Glycerol 3-phosphate + fa11coa, Iso-C17:0 CoA Isoheptadecanoyl-CoA => 1-isoheptadecanoyl-sn-glycerol 3-phosphate (15-methyl-hexadecanoyl, iso-C17) + Coenzyme A  (cytosol)
   Genes: g.3587.peg.2610 and g.3587.peg.1062

114. isoheptadecanoyl-1-acylglycerol-3-phosphate O-acyltransferase
   1-isoheptadecanoyl-sn-glycerol 3-phosphate (15-methyl-hexadecanoyl, iso-C17) + fa11coa, Iso-C17:0 CoA Isoheptadecanoyl-CoA => Coenzyme A + 1,2-diisoheptadecanoyl-sn-glycerol 3-phosphate (15-methyl-hexadecanoyl, iso-C17)  (cytosol)
   Genes: g.3587.peg.230 or g.3587.peg.2088 or g.3587.peg.789

115. isoheptadecanoyl-phosphatidate cytidylyltransferase
   CTP + proton + 1,2-diisoheptadecanoyl-sn-glycerol 3-phosphate (15-methyl-hexadecanoyl, iso-C17) => CDP-1,2-diisoheptadecanoylglycerol (15-methyl-hexadecanoyl, iso-C17) + Diphosphate  (cytosol)
   Genes: g.3587.peg.1390 or g.3587.peg.662

116. isoheptadecanoyl-CDPdiacylglycerolsn-glycerol-3-phosphate 3-phosphatidyltransferase
   CDP-1,2-diisoheptadecanoylglycerol (15-methyl-hexadecanoyl, iso-C17) + Glycerol 3-phosphate => CMP + proton + Phosphatidylglycerophosphate (15-methyl-hexadecanoyl, iso-C17)  (cytosol)
   Genes: g.3587.peg.2332 or g.3587.peg.2137

117. isoheptadecanoyl-Phosphatidylglycerophosphate phosphohydrolase
   Water + Phosphatidylglycerophosphate (15-methyl-hexadecanoyl, iso-C17) => Phosphatidylglycerol (15-methyl-hexadecanoyl, iso-C17) + hydrogenphosphate  (cytosol)
   Genes: g.3587.peg.1236

118. isoheptadecanoyl-CDPdiacylglycerol-serine O-phosphatidyltransferase
   CDP-1,2-diisoheptadecanoylglycerol (15-methyl-hexadecanoyl, iso-C17) + L-serine => CMP + proton + Phosphatidylserine (15-methyl-hexadecanoyl, iso-C17)  (cytosol)
   Genes: g.3587.peg.2194

119. isoheptadecanoyl-phosphatidylserine decarboxylase
   proton + Phosphatidylserine (15-methyl-hexadecanoyl, iso-C17) => carbon dioxide + Phosphatidylethanolamine (15-methyl-hexadecanoyl, iso-C17)  (cytosol)
   Genes: g.3587.peg.916

120. isoheptadecanoyl-phosphatidic acid phosphatase
   Water + 1,2-diisoheptadecanoyl-sn-glycerol 3-phosphate (15-methyl-hexadecanoyl, iso-C17) => 1,2-Diisoheptadecanoyl-sn-glycerol + hydrogenphosphate  (cytosol)

121. isoheptadecanoyl-Diacylglycerol kinase
   1,2-Diisoheptadecanoyl-sn-glycerol + ATP => ADP + proton + 1,2-diisoheptadecanoyl-sn-glycerol 3-phosphate (15-methyl-hexadecanoyl, iso-C17)  (cytosol)
   Genes: g.3587.peg.273

122. Glycerol-3-Phosphate Dehydrogenase (NAD), EC 1.1.1.8, 1.1.1.94
   Glycerol 3-phosphate + Nicotinamide adenine dinucleotide <=> Dihydroxyacetone phosphate + proton + Nicotinamide adenine dinucleotide - reduced  (cytosol)
   Genes: g.3587.peg.781 or g.3587.peg.781

123. glycerol-3-phosphate dehydrogenase (NADP), EC 1.1.1.94
   Glycerol 3-phosphate + Nicotinamide adenine dinucleotide phosphate <=> Dihydroxyacetone phosphate + proton + Nicotinamide adenine dinucleotide phosphate - reduced  (cytosol)
   Genes: g.3587.peg.781 or g.3587.peg.781

124. glycerol 3 phosphate dehydrogenase FAD irreversible
   Flavin adenine dinucleotide oxidized + Glycerol 3-phosphate => Dihydroxyacetone phosphate + Flavin adenine dinucleotide reduced  (cytosol)
   Genes: g.3587.peg.34

125. Phosphatidylserine syntase (n-C14:0)
   CDP-1,2-ditetradecanoylglycerol + L-serine => CMP + proton + phosphatidylserine (ditetradecanoyl, n-C14:0)  (cytosol)
   Genes: g.3587.peg.2194

126. Phosphatidylserine decarboxylase (n-C14:0)
   proton + phosphatidylserine (ditetradecanoyl, n-C14:0) => carbon dioxide + phosphatidylethanolamine (ditetradecanoyl, n-C14:0)  (cytosol)
   Genes: g.3587.peg.916

127. diacylglycerol kinase (n-C12:0)
   1,2-Diacyl-sn-glycerol (didodecanoyl, n-C12:0) + ATP => ADP + proton + 1,2-didodecanoyl-sn-glycerol 3-phosphate  (cytosol)
   Genes: g.3587.peg.273

128. diacylglycerol kinase (n-C14:0)
   1,2-Diacyl-sn-glycerol (ditetradecanoyl, n-C14:0) + ATP => ADP + proton + 1,2-ditetradecanoyl-sn-glycerol 3-phosphate  (cytosol)
   Genes: g.3587.peg.273

129. diacylglycerol kinase (n-C14:1)
   1,2-Diacyl-sn-glycerol (ditetradec-7-enoyl, n-C14:1) + ATP => ADP + proton + 1,2-ditetradec-7-enoyl-sn-glycerol 3-phosphate  (cytosol)
   Genes: g.3587.peg.273

130. diacylglycerol kinase (n-C16:0), EC 2.7.1.107
   1,2-Diacyl-sn-glycerol (dihexadecanoyl, n-C16:0) + ATP => ADP + proton + 1,2-dihexadecanoyl-sn-glycerol 3-phosphate  (cytosol)
   Genes: g.3587.peg.273

131. diacylglycerol kinase (n-C16:1)
   1,2-Diacyl-sn-glycerol (dihexadec-9-enoyl, n-C16:1) + ATP => ADP + proton + 1,2-dihexadec-9-enoyl-sn-glycerol 3-phosphate  (cytosol)
   Genes: g.3587.peg.273

132. diacylglycerol kinase (n-C18:1)
   1,2-Diacyl-sn-glycerol (dioctadec-11-enoyl, n-C18:1) + ATP => ADP + proton + 1,2-dioctadec-11-enoyl-sn-glycerol 3-phosphate  (cytosol)
   Genes: g.3587.peg.273

133. Glycerophosphodiester Phosphodiesterase (Glycerophosphocholine), EC 3.1.4.2, 3.1.4.46
   sn-Glycero-3-phosphocholine + Water => Choline + Glycerol 3-phosphate + proton  (cytosol)
   Genes: g.3587.peg.1941

134. Glycerophosphodiester phosphodiesterase (Glycerophosphoethanolamine), EC 3.1.4.2, 3.1.4.46
   sn-Glycero-3-phosphoethanolamine + Water => Ethanolamine + Glycerol 3-phosphate + proton  (cytosol)
   Genes: g.3587.peg.1941

135. Glycerophosphodiester phosphodiesterase (Glycerophosphoglycerol), EC 3.1.4.46
   Glycerophosphoglycerol + Water => Glycerol 3-phosphate + Glycerol + proton  (cytosol)
   Genes: g.3587.peg.1941

136. anteisopentadecanoyl-Diacylglycerol kinase
   1,2-Dianteisopentadecanoyl-sn-glycerol + ATP => ADP + proton + 1,2-dianteisopentadecanoyl-sn-glycerol 3-phosphate (12-methyl-tetradecanoyl, anteiso-C15)  (cytosol)
   Genes: g.3587.peg.273

137. isohexadecanoyl-Diacylglycerol kinase
   1,2-Diisohexadecanoyl-sn-glycerol + ATP => ADP + proton + 1,2-diisohexadecanoyl-sn-glycerol 3-phosphate (14-methyl-pentadecanoyl, iso-C16)  (cytosol)
   Genes: g.3587.peg.273

138. isopentadecanoyl-Diacylglycerol kinase
   1,2-Diisopentadecanoyl-sn-glycerol + ATP => ADP + proton + 1,2-diisopentadecanoyl-sn-glycerol 3-phosphate (13-methyl-tetradecanoyl, iso-C15)  (cytosol)
   Genes: g.3587.peg.273

139. isotetradecanoyl-Diacylglycerol kinase
   1,2-Diisotetradecanoyl-sn-glycerol + ATP => ADP + proton + 1,2-diisotetradecanoyl-sn-glycerol 3-phosphate (12-methyl-tridecanoyl, iso-C14)  (cytosol)
   Genes: g.3587.peg.273

140. Phosphoethanolamine Cytidyltransferase, EC 2.7.7.14
   CTP + O-phosphonatoethanaminium(1-) + proton => CDP-ethanolamine(1-) + Diphosphate  (cytosol)
   Genes: g.3587.peg.1147

Genes: g.3587.peg.2489, g.3587.peg.1396, g.3587.peg.2088, g.3587.peg.789, g.3587.peg.230, g.3587.peg.1434, g.3587.peg.1168, g.3587.peg.273, g.3587.peg.1390, g.3587.peg.662, g.3587.peg.1062, g.3587.peg.2610, g.3587.peg.781, g.3587.peg.34, g.3587.peg.1922, g.3587.peg.1941, g.3587.peg.1147, g.3587.peg.1236, g.3587.peg.2137, g.3587.peg.2332, g.3587.peg.916, g.3587.peg.2194

Subsystem: Glycerophospholipid metabolism